One subsystem of output_orthofinder_from_HS (PaulineGHG/aucomana), a genome-scale metabolic model of an organism or community that the file does not name: 3 reactions and 2 genes.

1. bifunctional chitinase/lysozyme
   chitin + H2O → 2 a chitodextrin  (cytosol)
   Genes: c4109

2. chitotriose β-N-acetylglucosaminidase
   N,N',N''-triacetylchitotriose + H2O → N,N'-diacetylchitobiose + N-Acetyl-D-glucosamine  (cytosol)
   Genes: c1380

3. N,N'-diacetylchitobiose β-N-acetylglucosaminidase
   N,N'-diacetylchitobiose + H2O → 2 N-Acetyl-D-glucosamine  (cytosol)
   Genes: c1380

Subsystem: chitin degradation II (Vibrio)